One subsystem of EMBL GEMs Pseudomonas mendocina ymp, a genome-scale metabolic model of Pseudomonas mendocina ymp: 6 reactions and 9 genes.
The model file names no subsystems; reactions are grouped by the subsystem or pathway that their identifiers have in BiGG, VMH, KEGG or MetaCyc, so a group may be only a fragment of its pathway.

1. Glutamine synthetase, EC 6.3.1.2
   ATP + L-Glutamate + Ammonium -> ADP + L-Glutamine + H+ + Phosphate  (cytosol)
   Genes: WP_003118333.1 or WP_004373258.1 or WP_004373746.1

2. Glutaminase, EC 6.3.5.5
   L-Glutamine + H2O -> L-Glutamate + Ammonium  (cytosol)
   Genes: WP_011920466.1

3. Glutamate Decarboxylase, EC 4.1.1.15
   L-Glutamate + H+ -> 4-Aminobutanoate + CO2  (cytosol)
   Genes: WP_011920903.1

4. Glutamate dehydrogenase  NAD, EC 1.4.1.4
   L-Glutamate + H2O + NAD+ -> 2-Oxoglutarate + H+ + NADH + Ammonium  (cytosol)
   Genes: WP_003244428.1

5. Glutamate dehydrogenase (NADP), EC 1.4.1.4
   L-Glutamate + H2O + NADP+ <-> 2-Oxoglutarate + H+ + NADPH + Ammonium  (cytosol)
   Genes: WP_012018270.1

6. Glutamate synthase (NADPH), EC 1.4.1.13
   2-Oxoglutarate + L-Glutamine + H+ + NADPH -> 2 L-Glutamate + NADP+  (cytosol)
   Genes: WP_011920767.1 and WP_011920768.1

Subsystem: Glutamate metabolism